faecalibacterium_taiwanense (brovolia/bacmodel): L-proline biosynthesis I
Organism: Faecalibacterium taiwanense
9 reactions and 3 genes.

reaction | equation | compartment | EC | gene rule | PMID
rxn00179_c0: ATP:L-glutamate 5-phosphotransferase | ATP + L-Glutamate ⇌ ADP + L-Glutamyl 5-phosphate | cytosol | 2.7.2.11 | scaffold7_size177181_60 | -
rxn02373_c0: L-glutamate-5-semialdehyde:NADP+ 5-oxidoreductase (phosphorylating) | H+ + NADPH + L-Glutamyl 5-phosphate → Phosphate + NADP + L-Glutamate5-semialdehyde | cytosol | 1.2.1.41 | scaffold7_size177181_61 | -
rxn02374_c0: L-glutamate 5-semialdehyde dehydratase (spontaneous) | L-Glutamate5-semialdehyde → H2O + H+ + 1-Pyrroline-5-carboxylate | cytosol | - | - | -
rxn00929_c0: L-Proline:NAD+ 5-oxidoreductase | 2 H+ + NADH + 1-Pyrroline-5-carboxylate → NAD + L-Proline | cytosol | 1.5.1.2 | scaffold7_size177181_59 | -
rxn13741_c0: proline oxidase | L-Proline + Ubiquinone-8 → H+ + 1-Pyrroline-5-carboxylate + Ubiquinol-8 | cytosol | 1.5.1.2 | scaffold7_size177181_59 | -
rxn00931_c0: L-Proline:NADP+ 5-oxidoreductase | 2 H+ + NADPH + 1-Pyrroline-5-carboxylate → NADP + L-Proline | cytosol | 1.5.1.2 | scaffold7_size177181_59 | -
rxn02356_c0: trans-4-Hydroxy-L-proline:NAD+ 5-oxidoreductase | NAD + trans-4-Hydroxy-L-proline → 2 H+ + NADH + 3-Hydroxy-L-1-pyrroline-5-carboxylate | cytosol | 1.5.1.2 | scaffold7_size177181_59 | -
rxn02358_c0: trans-4-Hydroxy-L-proline:NADP+ 5-oxidoreductase | NADP + trans-4-Hydroxy-L-proline → 2 H+ + NADPH + 3-Hydroxy-L-1-pyrroline-5-carboxylate | cytosol | 1.5.1.2 | scaffold7_size177181_59 | -
rxn02990_c0: (S)-4-Amino-5-oxopentanoate:NADP+ 5-oxidoreductase | NADPH + L-Glutamyl 1-phosphate → Phosphate + NADP + L-Glutamate1-semialdehyde | cytosol | 1.2.1.41 | scaffold7_size177181_61 | -